# Metabolic pathways - Tessaracoccus flavescens (part 2 of 6)
KEGG pathway tfa01100
Organism: Tessaracoccus flavescens (Prokaryotes > Bacteria > Actinomycetota > Tessaracoccus)
Genes are placed on KEGG's reference pathway by orthology. The organism may not use every step.

UDP-Glc biosynthesis, Glc => UDP-Glc (module M00549, complete in this genome):
Step 1: alpha-D-Glucose <=> alpha-D-Glucose 6-phosphate. Reaction R01786 (BW733_10150), as in step 1 of module M00001. Alternatively: Reaction R02189 (BW733_10235), as in step 1 of module M00001.
Step 2: alpha-D-Glucose 6-phosphate <=> D-Glucose 1-phosphate. D-Glucose 1-phosphate <=> alpha-D-Glucose 6-phosphate (R00959, EC 5.4.2.2). Catalysed by phosphoglucomutase: BW733_15945.
Step 3: D-Glucose 1-phosphate <=> UDP-glucose. UTP + D-Glucose 1-phosphate <=> Diphosphate + UDP-glucose (R00289, EC 2.7.7.9). Catalysed by UTP--glucose-1-phosphate uridylyltransferase: BW733_11470.

Glycine cleavage system (module M00621, complete in this genome):
Step 1: Glycine + Lipoylprotein <=> [Protein]-S8-aminomethyldihydrolipoyllysine + CO2 (R03425, EC 1.4.4.2). Catalysed by glycine cleavage system P protein (glycine dehydrogenase): BW733_02005.
Step 2: [Protein]-S8-aminomethyldihydrolipoyllysine + Tetrahydrofolate <=> Dihydrolipoylprotein + 5,10-Methylenetetrahydrofolate + Ammonia (R04125, EC 2.1.2.10). Catalysed by glycine cleavage system T protein (aminomethyltransferase): gcvT (BW733_01995).
Step 3: Dihydrolipoylprotein <=> Lipoylprotein. Dihydrolipoylprotein + NAD+ <=> Lipoylprotein + NADH + H+ (R03815, EC 1.8.1.4). Catalysed by dihydrolipoyl dehydrogenase: BW733_02490, BW733_10890, BW733_16945.
Step 4: From the substrate of step 2: Glycine + Tetrahydrofolate <=> Ammonia + 5,10-Methylenetetrahydrofolate. Glycine + Tetrahydrofolate + NAD+ <=> 5,10-Methylenetetrahydrofolate + Ammonia + CO2 + NADH + H+ (R01221, EC 1.4.1.27). Catalysed by glycine cleavage system P protein (glycine dehydrogenase): BW733_02005; dihydrolipoyl dehydrogenase: BW733_02490, BW733_10890, BW733_16945; glycine cleavage system T protein (aminomethyltransferase): gcvT; glycine cleavage system H protein: BW733_02000.

Leucine biosynthesis, 2-oxoisovalerate => 2-oxoisocaproate (module M00432, complete in this genome):
Step 1: 3-Methyl-2-oxobutanoic acid + Acetyl-CoA <=> alpha-Isopropylmalate. alpha-Isopropylmalate + CoA <=> Acetyl-CoA + 3-Methyl-2-oxobutanoic acid + H2O (R01213, EC 2.3.3.13). Catalysed by 2-isopropylmalate synthase: BW733_00465, BW733_15135.
Step 2: alpha-Isopropylmalate => (2R,3S)-3-Isopropylmalate. alpha-Isopropylmalate <=> 2-Isopropylmaleate + H2O (R03968, EC 4.2.1.33). Catalysed by 3-isopropylmalate/(R)-2-methylmalate dehydratase large subunit: BW733_15175; 3-isopropylmalate/(R)-2-methylmalate dehydratase small subunit: BW733_15180. Then: (2R,3S)-3-Isopropylmalate <=> 2-Isopropylmaleate + H2O (R04001, EC 4.2.1.33). Catalysed by 3-isopropylmalate/(R)-2-methylmalate dehydratase large subunit: BW733_15175; 3-isopropylmalate/(R)-2-methylmalate dehydratase small subunit: BW733_15180.
Step 3: (2R,3S)-3-Isopropylmalate <=> 4-Methyl-2-oxopentanoate. (2R,3S)-3-Isopropylmalate + NAD+ <=> (2S)-2-Isopropyl-3-oxosuccinate + NADH + H+ (R04426, EC 1.1.1.85). Catalysed by 3-isopropylmalate dehydrogenase: BW733_15130. Then: 4-Methyl-2-oxopentanoate + CO2 <=> (2S)-2-Isopropyl-3-oxosuccinate (R01652). Non-enzymatic.

Pyruvate oxidation, pyruvate => acetyl-CoA (module M00307, complete in this genome):
Step 1: Pyruvate + Thiamin diphosphate => 2-(alpha-Hydroxyethyl)thiamine diphosphate. Pyruvate + Thiamin diphosphate <=> 2-(alpha-Hydroxyethyl)thiamine diphosphate + CO2 (R00014, EC 1.2.4.1, 2.2.1.6). Catalysed by pyruvate dehydrogenase E1 component: BW733_00205; acetolactate synthase I/II/III large subunit: BW733_15070; acetolactate synthase I/III small subunit: BW733_15075.
Step 2: 2-(alpha-Hydroxyethyl)thiamine diphosphate + Enzyme N6-(lipoyl)lysine <=> [Dihydrolipoyllysine-residue acetyltransferase] S-acetyldihydrolipoyllysine + Thiamin diphosphate (R03270, EC 1.2.4.1). Catalysed by pyruvate dehydrogenase E1 component: BW733_00205.
Step 3: [Dihydrolipoyllysine-residue acetyltransferase] S-acetyldihydrolipoyllysine => Acetyl-CoA + Enzyme N6-(dihydrolipoyl)lysine. Acetyl-CoA + Enzyme N6-(dihydrolipoyl)lysine <=> CoA + [Dihydrolipoyllysine-residue acetyltransferase] S-acetyldihydrolipoyllysine (R02569, EC 2.3.1.12). Catalysed by pyruvate dehydrogenase E2 component (dihydrolipoyllysine-residue acetyltransferase): BW733_02495, BW733_10885.
Alternative to steps 1-3: Pyruvate <=> Acetyl-CoA. Pyruvate + CoA + NAD+ <=> Acetyl-CoA + CO2 + NADH + H+ (R00209, EC 1.2.1.104). Catalysed by pyruvate dehydrogenase E1 component: BW733_00205; dihydrolipoyl dehydrogenase: BW733_02490, BW733_10890, BW733_16945; pyruvate dehydrogenase E2 component (dihydrolipoyllysine-residue acetyltransferase): BW733_02495, BW733_10885. Alternatively: 2 Reduced ferredoxin + Acetyl-CoA + CO2 + 2 H+ <=> 2 Oxidized ferredoxin + Pyruvate + CoA (R01196, EC 1.2.7.1, 1.2.7.11). Catalysed by 2-oxoglutarate/2-oxoacid ferredoxin oxidoreductase subunit alpha: BW733_03525; 2-oxoglutarate/2-oxoacid ferredoxin oxidoreductase subunit beta: BW733_03530; pyruvate-ferredoxin/flavodoxin oxidoreductase: BW733_11390. Alternatively: Pyruvate + CoA + Oxidized flavodoxin <=> Acetyl-CoA + CO2 + Reduced flavodoxin (R10866, EC 1.2.8.1). Catalysed by pyruvate-ferredoxin/flavodoxin oxidoreductase: BW733_11390.
Step 4: Enzyme N6-(dihydrolipoyl)lysine <=> Enzyme N6-(lipoyl)lysine. Reaction R07618 (BW733_02490, BW733_10890, BW733_16945), as in step 6 of module M00009.

Glycogen biosynthesis, glucose-1P => glycogen/starch (module M00854, complete in this genome):
Step 1: D-Glucose 1-phosphate <=> UDP-glucose. Reaction R00289 (BW733_11470), as in step 3 of module M00549.
Step 2: UDP-glucose <=> Amylose. UDP-glucose + Amylose <=> UDP + Amylose (R00292, EC 2.4.1.11). Catalysed by glycogen synthase: BW733_06200.
Step 3: From the substrate of step 1: D-Glucose 1-phosphate <=> ADP-glucose. ATP + D-Glucose 1-phosphate <=> Diphosphate + ADP-glucose (R00948, EC 2.7.7.27). Catalysed by glucose-1-phosphate adenylyltransferase: BW733_06485, BW733_12775.
Step 4: ADP-glucose <=> Amylose. Reaction R02421. No gene is listed for this step.
Step 5: Amylose <=> Starch (R02110, EC 2.4.1.18). Catalysed by 1,4-alpha-glucan branching enzyme: BW733_15970.

Lipoic acid biosynthesis, plants and bacteria, octanoyl-ACP => dihydrolipoyl-E2/H (module M00881, complete in this genome):
Step 1: Octanoyl-[acp] <=> [Lipoyl-carrier protein E2]-N6-octanoyl-L-lysine. Octanoyl-[acp] + Lipoyl-carrier protein E2 <=> [Lipoyl-carrier protein E2]-N6-octanoyl-L-lysine + Acyl-carrier protein (R12427, EC 2.3.1.181). Catalysed by lipoyl(octanoyl) transferase: BW733_02505.
Step 2: [Lipoyl-carrier protein E2]-N6-octanoyl-L-lysine <=> Enzyme N6-(dihydrolipoyl)lysine. [Lipoyl-carrier protein E2]-N6-octanoyl-L-lysine + [Fe-S] cluster scaffold protein carrying a [4Fe-4S]2+ cluster + 2 S-Adenosyl-L-methionine + 2 Reduced [2Fe-2S] ferredoxin + 8 H+ <=> Enzyme N6-(dihydrolipoyl)lysine + [Fe-S] cluster scaffold protein + 2 Hydrogen sulfide + 4 Fe2+ + 2 L-Methionine + 2 5'-Deoxyadenosine + 2 Oxidized [2Fe-2S] ferredoxin (R12423, EC 2.8.1.8). Catalysed by lipoyl synthase: BW733_02510.
Step 3: From the substrate of step 1: Octanoyl-[acp] <=> [Glycine cleavage system H]-N6-octanoyl-L-lysine. Octanoyl-[acp] + Glycine cleavage system H <=> [Glycine cleavage system H]-N6-octanoyl-L-lysine + Acyl-carrier protein (R12428, EC 2.3.1.181). Catalysed by lipoyl(octanoyl) transferase: BW733_02505.
Step 4: [Glycine cleavage system H]-N6-octanoyl-L-lysine <=> Dihydrolipoylprotein. [Glycine cleavage system H]-N6-octanoyl-L-lysine + [Fe-S] cluster scaffold protein carrying a [4Fe-4S]2+ cluster + 2 S-Adenosyl-L-methionine + 2 Reduced [2Fe-2S] ferredoxin + 8 H+ <=> Dihydrolipoylprotein + [Fe-S] cluster scaffold protein + 2 Hydrogen sulfide + 4 Fe2+ + 2 L-Methionine + 2 5'-Deoxyadenosine + 2 Oxidized [2Fe-2S] ferredoxin (R12424, EC 2.8.1.8). Catalysed by lipoyl synthase: BW733_02510.

Thiamine salvage pathway, HMP/HET => TMP (module M00899, complete in this genome):
Step 1: 5-(2-Hydroxyethyl)-4-methylthiazole <=> 4-Methyl-5-(2-phosphooxyethyl)thiazole. ATP + 5-(2-Hydroxyethyl)-4-methylthiazole <=> ADP + 4-Methyl-5-(2-phosphooxyethyl)thiazole (R04448, EC 2.7.1.50). Catalysed by hydroxyethylthiazole kinase: BW733_05555.
Step 2: New starting compound: 4-Amino-5-hydroxymethyl-2-methylpyrimidine <=> 4-Amino-2-methyl-5-(phosphooxymethyl)pyrimidine. ATP + 4-Amino-5-hydroxymethyl-2-methylpyrimidine <=> ADP + 4-Amino-2-methyl-5-(phosphooxymethyl)pyrimidine (R03471, EC 2.7.1.49). Catalysed by hydroxymethylpyrimidine/phosphomethylpyrimidine kinase: BW733_05565.
Step 3: 4-Amino-2-methyl-5-(phosphooxymethyl)pyrimidine <=> 4-Amino-5-hydroxymethyl-2-methylpyrimidine diphosphate. ATP + 4-Amino-2-methyl-5-(phosphooxymethyl)pyrimidine <=> ADP + 4-Amino-5-hydroxymethyl-2-methylpyrimidine diphosphate (R04509, EC 2.7.4.7). Catalysed by hydroxymethylpyrimidine/phosphomethylpyrimidine kinase: BW733_05565.
Step 4: 4-Amino-5-hydroxymethyl-2-methylpyrimidine diphosphate + 4-Methyl-5-(2-phosphooxyethyl)thiazole <=> Thiamin monophosphate. 4-Amino-5-hydroxymethyl-2-methylpyrimidine diphosphate + 4-Methyl-5-(2-phosphooxyethyl)thiazole <=> Diphosphate + Thiamin monophosphate (R03223, EC 2.5.1.3). Catalysed by thiamine-phosphate pyrophosphorylase: BW733_05560.

Serine biosynthesis, glycerate-3P => serine (module M00020, complete in this genome):
Step 1: 3-Phospho-D-glycerate <=> 3-Phosphonooxypyruvate. 3-Phospho-D-glycerate + NAD+ <=> 3-Phosphonooxypyruvate + NADH + H+ (R01513, EC 1.1.1.95). Catalysed by D-3-phosphoglycerate dehydrogenase / 2-oxoglutarate reductase: BW733_15695.
Step 2: 3-Phosphonooxypyruvate <=> O-Phospho-L-serine. O-Phospho-L-serine + 2-Oxoglutarate <=> 3-Phosphonooxypyruvate + L-Glutamate (R04173, EC 2.6.1.52). Catalysed by phosphoserine aminotransferase: BW733_11350.
Step 3: O-Phospho-L-serine <=> L-Serine. O-Phospho-L-serine + H2O <=> L-Serine + Orthophosphate (R00582, EC 3.1.3.3). Catalysed by phosphoserine phosphatase: BW733_05425.

Phenylalanine biosynthesis, chorismate => phenylpyruvate => phenylalanine (module M00024, complete in this genome):
Step 1: Chorismate <=> Prephenate (R01715, EC 5.4.99.5). Catalysed by chorismate mutase: BW733_13055.
Step 2: Prephenate <=> Phenylpyruvate. Prephenate <=> Phenylpyruvate + H2O + CO2 (R01373, EC 4.2.1.51). Catalysed by prephenate dehydratase: BW733_06380.
Step 3: Phenylpyruvate <=> L-Phenylalanine. L-Phenylalanine + 2-Oxoglutarate <=> Phenylpyruvate + L-Glutamate (R00694, EC 2.6.1.57, 2.6.1.9). Catalysed by histidinol-phosphate aminotransferase: BW733_16170; aromatic-amino-acid transaminase: BW733_15545.

Tyrosine biosynthesis, chorismate => HPP => tyrosine (module M00025, complete in this genome):
Step 1: Chorismate <=> Prephenate. Reaction R01715 (BW733_13055), as in step 1 of module M00024.
Step 2: Prephenate <=> 3-(4-Hydroxyphenyl)pyruvate. Prephenate + NAD+ <=> 3-(4-Hydroxyphenyl)pyruvate + CO2 + NADH + H+ (R01728, EC 1.3.1.12). Catalysed by prephenate dehydrogenase: BW733_16575.
Step 3: 3-(4-Hydroxyphenyl)pyruvate <=> L-Tyrosine. L-Tyrosine + 2-Oxoglutarate <=> 3-(4-Hydroxyphenyl)pyruvate + L-Glutamate (R00734, EC 2.6.1.57, 2.6.1.9). Catalysed by histidinol-phosphate aminotransferase: BW733_16170; aromatic-amino-acid transaminase: BW733_15545.

C10-C20 isoprenoid biosynthesis, bacteria (module M00364, complete in this genome):
Step 1: Dimethylallyl diphosphate + Isopentenyl diphosphate <=> Geranyl diphosphate. Dimethylallyl diphosphate + Isopentenyl diphosphate <=> Diphosphate + Geranyl diphosphate (R01658, EC 2.5.1.1). Catalysed by geranylgeranyl diphosphate synthase, type I: BW733_02240; geranylgeranyl diphosphate synthase, type II: BW733_01530.
Step 2: Geranyl diphosphate + Isopentenyl diphosphate <=> trans,trans-Farnesyl diphosphate. Geranyl diphosphate + Isopentenyl diphosphate <=> Diphosphate + trans,trans-Farnesyl diphosphate (R02003, EC 2.5.1.10). Catalysed by geranylgeranyl diphosphate synthase, type I: BW733_02240; geranylgeranyl diphosphate synthase, type II: BW733_01530.
Step 3: trans,trans-Farnesyl diphosphate + Isopentenyl diphosphate <=> Geranylgeranyl diphosphate. trans,trans-Farnesyl diphosphate + Isopentenyl diphosphate <=> Diphosphate + Geranylgeranyl diphosphate (R02061, EC 2.5.1.29). Catalysed by geranylgeranyl diphosphate synthase, type I: BW733_02240; geranylgeranyl diphosphate synthase, type II: BW733_01530.

Proline biosynthesis, glutamate => proline (module M00015, complete in this genome):
Step 1: L-Glutamate <=> L-Glutamyl 5-phosphate. ATP + L-Glutamate <=> ADP + L-Glutamyl 5-phosphate (R00239, EC 2.7.2.11). Catalysed by glutamate 5-kinase: BW733_01245.
Step 2: L-Glutamyl 5-phosphate <=> L-Glutamate 5-semialdehyde. L-Glutamate 5-semialdehyde + Orthophosphate + NADP+ <=> L-Glutamyl 5-phosphate + NADPH + H+ (R03313, EC 1.2.1.41). Catalysed by glutamate-5-semialdehyde dehydrogenase: BW733_01235.
Step 3: L-Glutamate 5-semialdehyde <=> (S)-1-Pyrroline-5-carboxylate. L-Glutamate 5-semialdehyde <=> (S)-1-Pyrroline-5-carboxylate + H2O (R03314). Non-enzymatic.
Step 4: (S)-1-Pyrroline-5-carboxylate <=> L-Proline. L-Proline + NADP+ <=> (S)-1-Pyrroline-5-carboxylate + NADPH + H+ (R01251, EC 1.5.1.2). Catalysed by pyrroline-5-carboxylate reductase: BW733_04610.

Arginine biosynthesis, ornithine => arginine (module M00844, complete in this genome):
Step 1: Carbamoyl phosphate + L-Ornithine <=> L-Citrulline. Carbamoyl phosphate + L-Ornithine <=> Orthophosphate + L-Citrulline (R01398, EC 2.1.3.3). Catalysed by ornithine carbamoyltransferase: BW733_06480.
Step 2: L-Citrulline + L-Aspartate <=> N-(L-Arginino)succinate. ATP + L-Citrulline + L-Aspartate <=> AMP + Diphosphate + N-(L-Arginino)succinate (R01954, EC 6.3.4.5). Catalysed by argininosuccinate synthase: BW733_06210.
Step 3: N-(L-Arginino)succinate <=> L-Arginine + Fumarate. N-(L-Arginino)succinate <=> Fumarate + L-Arginine (R01086, EC 4.3.2.1). Catalysed by argininosuccinate lyase: BW733_14895.

GDP-Man biosynthesis, Fru-6P => GDP-Man (module M01000, complete in this genome):
Step 1: D-Fructose 6-phosphate <=> D-Mannose 6-phosphate. D-Mannose 6-phosphate <=> D-Fructose 6-phosphate (R00772, EC 5.3.1.8). Catalysed by mannose-6-phosphate isomerase: BW733_11210.
Step 2: D-Mannose 6-phosphate <=> D-Mannose 1-phosphate (R01818, EC 5.4.2.8). Catalysed by phosphomannomutase: BW733_13400, manB (BW733_13570).
Step 3: D-Mannose 1-phosphate <=> GDP-mannose. GTP + D-Mannose 1-phosphate <=> Diphosphate + GDP-mannose (R00885, EC 2.7.7.13). Catalysed by mannose-1-phosphate guanylyltransferase: BW733_13535.

Cysteine biosynthesis, serine => cysteine (module M00021, complete in this genome):
Step 1: L-Serine <=> O-Acetyl-L-serine. L-Serine + Acetyl-CoA <=> O-Acetyl-L-serine + CoA (R00586, EC 2.3.1.30). Catalysed by serine O-acetyltransferase: BW733_12590.
Step 2: O-Acetyl-L-serine + Hydrogen sulfide <=> L-Cysteine. O-Acetyl-L-serine + Hydrogen sulfide <=> L-Cysteine + Acetate (R00897, EC 2.5.1.47). Catalysed by cysteine synthase: BW733_13095.

Phosphate acetyltransferase-acetate kinase pathway, acetyl-CoA => acetate (module M00579, complete in this genome):
Step 1: Acetyl-CoA <=> Acetyl phosphate. Acetyl-CoA + Orthophosphate <=> CoA + Acetyl phosphate (R00230, EC 2.3.1.8). Catalysed by phosphate acetyltransferase: BW733_06910.
Step 2: Acetyl phosphate <=> Acetate. ATP + Acetate <=> ADP + Acetyl phosphate (R00315, EC 2.7.2.1). Catalysed by acetate kinase: BW733_06915.

Glycogen degradation, glycogen => glucose-6P (module M00855, complete in this genome):
Step 1: Starch <=> D-Glucose 1-phosphate. Starch + Orthophosphate <=> Amylose + D-Glucose 1-phosphate (R02111, EC 2.4.1.1). Catalysed by glycogen phosphorylase: BW733_05580; 4-alpha-glucanotransferase: BW733_13615; glycogen debranching enzyme: BW733_15985.
Step 2: D-Glucose 1-phosphate <=> D-Glucose 6-phosphate (R08639, EC 5.4.2.2). Catalysed by phosphoglucomutase: BW733_15945.

Proline degradation, proline => glutamate (module M00970, complete in this genome):
Step 1: L-Proline <=> (S)-1-Pyrroline-5-carboxylate. L-Proline + Quinone <=> (S)-1-Pyrroline-5-carboxylate + Hydroquinone (R01253, EC 1.5.5.2). Catalysed by proline dehydrogenase: BW733_04625; RHH-type transcriptional regulator, proline utilization regulon repressor / proline dehydrogenase / delta 1-pyrroline-5-carboxylate dehydrogenase: BW733_01385.
Step 2: (S)-1-Pyrroline-5-carboxylate <=> L-Glutamate 5-semialdehyde. L-Glutamate 5-semialdehyde <=> (S)-1-Pyrroline-5-carboxylate + H2O (R03314). Non-enzymatic.
Step 3: L-Glutamate 5-semialdehyde <=> L-Glutamate. L-Glutamate 5-semialdehyde + NADP+ + H2O <=> L-Glutamate + NADPH + H+ (R13148, EC 1.2.1.88). Catalysed by RHH-type transcriptional regulator, proline utilization regulon repressor / proline dehydrogenase / delta 1-pyrroline-5-carboxylate dehydrogenase: BW733_01385.

Reductive citrate cycle (Arnon-Buchanan cycle) (module M00173, partly present):
Step 1: Acetyl-CoA <=> Pyruvate. Reaction R01196 (BW733_03525, BW733_03530, BW733_11390), as in the alternative to steps 1-3 of module M00307. Alternatively: Reaction R10866 (BW733_11390), as in the alternative to steps 1-3 of module M00307.
Step 2: Pyruvate <=> Phosphoenolpyruvate. ATP + Pyruvate + Orthophosphate <=> AMP + Phosphoenolpyruvate + Diphosphate (R00206, EC 2.7.9.1). Catalysed by pyruvate, orthophosphate dikinase: BW733_06965.
Step 3: Phosphoenolpyruvate <=> Oxaloacetate. Reaction R00345. No gene is listed for this step.
Alternative to steps 2-3: Pyruvate <=> Oxaloacetate. ATP + Pyruvate + HCO3- <=> ADP + Orthophosphate + Oxaloacetate (R00344, EC 6.4.1.1). Catalysed by pyruvate carboxylase: BW733_11335.
Step 4: Oxaloacetate <=> (S)-Malate. Reaction R00342 (BW733_13245), as in step 10 of module M00009.
Step 5: (S)-Malate <=> Fumarate. Reaction R01082 (BW733_09815), as in step 9 of module M00009.
Step 6: Fumarate <=> Succinate. Reaction R02164 (sdhA, BW733_07555, BW733_14445, BW733_14435), as in step 8 of module M00009.
Step 7: Succinate <=> Succinyl-CoA. Reaction R00405 (BW733_13160, BW733_13155), as in step 7 of module M00009.
Step 8: Succinyl-CoA <=> 2-Oxoglutarate. Reaction R01197 (BW733_03525, BW733_03530), as in the alternative to steps 4-5 of module M00009.
Step 9: 2-Oxoglutarate <=> Isocitrate. Reaction R00267 (BW733_03990), as in step 3 of module M00009.
Step 10: Isocitrate <=> cis-Aconitate. Reaction R01900 (BW733_17415), as in step 2 of module M00009.
Step 11: cis-Aconitate <=> Citrate. Reaction R01325 (BW733_17415), as in step 2 of module M00009.
Step 12: Citrate <=> (3S)-Citryl-CoA. Reaction R01322. No gene is listed for this step.
Step 13: (3S)-Citryl-CoA <=> Oxaloacetate + Acetyl-CoA. Reaction R00354. No gene is listed for this step.

Cobalamin biosynthesis, anaerobic, uroporphyrinogen III => sirohydrochlorin => cobyrinate a,c-diamide (module M00924, partly present):
Step 1: Uroporphyrinogen III <=> Precorrin 2. 2 S-Adenosyl-L-methionine + Uroporphyrinogen III <=> 2 S-Adenosyl-L-homocysteine + Precorrin 2 (R03194, EC 2.1.1.107). Catalysed by uroporphyrin-III C-methyltransferase: BW733_00220, BW733_01295; uroporphyrinogen III methyltransferase / synthase: BW733_04595.
Step 2: Precorrin 2 <=> Sirohydrochlorin. Reaction R03947. No gene is listed for this step.
Step 3: Sirohydrochlorin <=> Cobalt-sirohydrochlorin. Sirohydrochlorin + Cobalt ion <=> Cobalt-sirohydrochlorin + 2 H+ (R05807, EC 4.99.1.3). Catalysed by sirohydrochlorin cobaltochelatase: BW733_01340.
Step 4: Cobalt-sirohydrochlorin <=> Cobalt-factor III. Cobalt-sirohydrochlorin + S-Adenosyl-L-methionine <=> Cobalt-factor III + S-Adenosyl-L-homocysteine (R05808, EC 2.1.1.151). Catalysed by precorrin-2/cobalt-factor-2 C20-methyltransferase: BW733_01355.
Step 5: Cobalt-factor III <=> Cobalt-precorrin 4. S-Adenosyl-L-methionine + Cobalt-factor III + Reduced acceptor <=> S-Adenosyl-L-homocysteine + Cobalt-precorrin 4 + Acceptor (R11580, EC 2.1.1.272). Catalysed by cobalt-precorrin 5A hydrolase / cobalt-factor III methyltransferase / precorrin-3B C17-methyltransferase: BW733_01345.
Step 6: Cobalt-precorrin 4 <=> Cobalt-precorrin 5A. Cobalt-precorrin 4 + S-Adenosyl-L-methionine <=> Cobalt-precorrin 5A + S-Adenosyl-L-homocysteine (R05810, EC 2.1.1.271). Catalysed by precorrin-4/cobalt-precorrin-4 C11-methyltransferase: BW733_01350.
Step 7: Cobalt-precorrin 5A <=> Cobalt-precorrin 5B. Cobalt-precorrin 5A + H2O <=> Cobalt-precorrin 5B + Acetaldehyde (R07772, EC 3.7.1.12). Catalysed by cobalt-precorrin 5A hydrolase / cobalt-factor III methyltransferase / precorrin-3B C17-methyltransferase: BW733_01345.
Step 8: Cobalt-precorrin 5B <=> Cobalt-precorrin 6. Cobalt-precorrin 5B + S-Adenosyl-L-methionine <=> Cobalt-precorrin 6 + S-Adenosyl-L-homocysteine (R07773, EC 2.1.1.195). Catalysed by cobalt-precorrin-5B (C1)-methyltransferase: BW733_01290.
Step 9: Cobalt-precorrin 6 <=> Cobalt-dihydro-precorrin 6. Cobalt-precorrin 6 + NADH + H+ <=> Cobalt-dihydro-precorrin 6 + NAD+ (R05812, EC 1.3.1.106). Catalysed by precorrin-6A/cobalt-precorrin-6A reductase: BW733_01375.
Step 10: Cobalt-dihydro-precorrin 6 <=> Cobalt-precorrin 7. Cobalt-dihydro-precorrin 6 + S-Adenosyl-L-methionine <=> Cobalt-precorrin 7 + S-Adenosyl-L-homocysteine + CO2 (R07774, EC 2.1.1.196). Catalysed by precorrin-6B C5,15-methyltransferase / cobalt-precorrin-6B C5,C15-methyltransferase: BW733_01310.
Step 11: Cobalt-precorrin 7 <=> Cobalt-precorrin 8. Cobalt-precorrin 7 + S-Adenosyl-L-methionine <=> Cobalt-precorrin 8 + S-Adenosyl-L-homocysteine (R07775, EC 2.1.1.289). Catalysed by precorrin-6B C5,15-methyltransferase / cobalt-precorrin-6B C5,C15-methyltransferase: BW733_01310.
Step 12: Cobalt-precorrin 8 <=> Cobyrinate (R05814, EC 5.4.99.60). Catalysed by precorrin-8X/cobalt-precorrin-8 methylmutase: cobH (BW733_01335).
Step 13: Cobyrinate <=> Cob(II)yrinate a,c diamide. Cobyrinate + 2 L-Glutamine + 2 ATP + 2 H2O <=> Cob(II)yrinate a,c diamide + 2 L-Glutamate + 2 ADP + 2 Orthophosphate (R05815, EC 6.3.5.11). Catalysed by cobyrinic acid a,c-diamide synthase: BW733_01300.

Tetrahydrofolate biosynthesis, GTP => THF (module M00126, partly present):
Step 1: GTP <=> Formamidopyrimidine nucleoside triphosphate. GTP + H2O <=> Formamidopyrimidine nucleoside triphosphate (R00428, EC 3.5.4.16). Catalysed by GTP cyclohydrolase IA: BW733_04745.
Step 2: Formamidopyrimidine nucleoside triphosphate <=> 2,5-Diaminopyrimidine nucleoside triphosphate. Formamidopyrimidine nucleoside triphosphate + H2O <=> 2,5-Diaminopyrimidine nucleoside triphosphate + Formate (R05046, EC 3.5.4.16). Catalysed by GTP cyclohydrolase IA: BW733_04745.
Step 3: 2,5-Diaminopyrimidine nucleoside triphosphate <=> 2,5-Diamino-6-(5'-triphosphoryl-3',4'-trihydroxy-2'-oxopentyl)-amino-4-oxopyrimidine (R05048, EC 3.5.4.16). Catalysed by GTP cyclohydrolase IA: BW733_04745.
Step 4: 2,5-Diamino-6-(5'-triphosphoryl-3',4'-trihydroxy-2'-oxopentyl)-amino-4-oxopyrimidine <=> 7,8-Dihydroneopterin 3'-triphosphate. 7,8-Dihydroneopterin 3'-triphosphate + H2O <=> 2,5-Diamino-6-(5'-triphosphoryl-3',4'-trihydroxy-2'-oxopentyl)-amino-4-oxopyrimidine (R04639, EC 3.5.4.16). Catalysed by GTP cyclohydrolase IA: BW733_04745.
Step 5: 7,8-Dihydroneopterin 3'-triphosphate <=> Dihydroneopterin phosphate. Reaction R04638. No gene is listed for this step.
Step 6: Dihydroneopterin phosphate <=> 7,8-Dihydroneopterin. Reaction R04621. No gene is listed for this step.
Step 7: 7,8-Dihydroneopterin <=> 6-(Hydroxymethyl)-7,8-dihydropterin. 7,8-Dihydroneopterin <=> Glycolaldehyde + 6-(Hydroxymethyl)-7,8-dihydropterin (R03504, EC 4.1.2.25). Catalysed by 7,8-dihydroneopterin aldolase/epimerase/oxygenase: BW733_04735.
Step 8: 6-(Hydroxymethyl)-7,8-dihydropterin <=> 6-Hydroxymethyl-7,8-dihydropterin diphosphate. ATP + 6-(Hydroxymethyl)-7,8-dihydropterin <=> AMP + 6-Hydroxymethyl-7,8-dihydropterin diphosphate (R03503, EC 2.7.6.3). Catalysed by 2-amino-4-hydroxy-6-hydroxymethyldihydropteridine diphosphokinase: BW733_04730.
Step 9: From the product of step 7: 6-(Hydroxymethyl)-7,8-dihydropterin <=> Dihydropteroate. 6-(Hydroxymethyl)-7,8-dihydropterin + 4-Aminobenzoate <=> Dihydropteroate + H2O (R03066, EC 2.5.1.15). Catalysed by dihydropteroate synthase: BW733_04740, BW733_10055.
Step 10: From the product of step 8: 6-Hydroxymethyl-7,8-dihydropterin diphosphate <=> Dihydropteroate. 6-Hydroxymethyl-7,8-dihydropterin diphosphate + 4-Aminobenzoate <=> Diphosphate + Dihydropteroate (R03067, EC 2.5.1.15). Catalysed by dihydropteroate synthase: BW733_04740, BW733_10055.
Step 11: Dihydropteroate <=> Dihydrofolate. ATP + Dihydropteroate + L-Glutamate <=> ADP + Orthophosphate + Dihydrofolate (R02237, EC 6.3.2.12, 6.3.2.17). Catalysed by dihydrofolate synthase / folylpolyglutamate synthase: BW733_14215.
Step 12: Dihydrofolate <=> Tetrahydrofolate. Tetrahydrofolate + NAD+ <=> Dihydrofolate + NADH + H+ (R00936, EC 1.5.1.3). Catalysed by dihydrofolate reductase: BW733_13690. Alternatively: Tetrahydrofolate + NADP+ <=> Dihydrofolate + NADPH + H+ (R00939, EC 1.5.1.3). Catalysed by dihydrofolate reductase: BW733_13690.

De novo purine biosynthesis, PRPP + glutamine => IMP (module M00048, partly present):
Step 1: 5-Phospho-alpha-D-ribose 1-diphosphate + L-Glutamine <=> 5-Phosphoribosylamine. 5-Phosphoribosylamine + Diphosphate + L-Glutamate <=> L-Glutamine + 5-Phospho-alpha-D-ribose 1-diphosphate + H2O (R01072, EC 2.4.2.14). Catalysed by amidophosphoribosyltransferase: BW733_04020.
Step 2: 5-Phosphoribosylamine <=> 5'-Phosphoribosylglycinamide. ATP + 5-Phosphoribosylamine + Glycine <=> ADP + Orthophosphate + 5'-Phosphoribosylglycinamide (R04144, EC 6.3.4.13). Catalysed by phosphoribosylamine---glycine ligase: BW733_04315.
Step 3: 5'-Phosphoribosylglycinamide <=> 5'-Phosphoribosyl-N-formylglycinamide. 10-Formyltetrahydrofolate + 5'-Phosphoribosylglycinamide <=> Tetrahydrofolate + 5'-Phosphoribosyl-N-formylglycinamide (R04325, EC 2.1.2.2). Catalysed by phosphoribosylglycinamide formyltransferase 1: BW733_13175.
Step 4: 5'-Phosphoribosyl-N-formylglycinamide <=> 2-(Formamido)-N1-(5'-phosphoribosyl)acetamidine. Reaction R04463. No gene is listed for this step.
Step 5: 2-(Formamido)-N1-(5'-phosphoribosyl)acetamidine <=> Aminoimidazole ribotide. ATP + 2-(Formamido)-N1-(5'-phosphoribosyl)acetamidine <=> ADP + Orthophosphate + Aminoimidazole ribotide (R04208, EC 6.3.3.1). Catalysed by phosphoribosylformylglycinamidine cyclo-ligase: BW733_04015.
Step 6: Aminoimidazole ribotide <=> 5-Carboxyamino-1-(5-phospho-D-ribosyl)imidazole. ATP + Aminoimidazole ribotide + HCO3- <=> ADP + Orthophosphate + 5-Carboxyamino-1-(5-phospho-D-ribosyl)imidazole (R07404, EC 6.3.4.18). Catalysed by 5-(carboxyamino)imidazole ribonucleotide synthase: BW733_13490.
Step 7: 5-Carboxyamino-1-(5-phospho-D-ribosyl)imidazole <=> 1-(5-Phospho-D-ribosyl)-5-amino-4-imidazolecarboxylate (R07405, EC 5.4.99.18). Catalysed by 5-(carboxyamino)imidazole ribonucleotide mutase: BW733_13495.
Step 8: 1-(5-Phospho-D-ribosyl)-5-amino-4-imidazolecarboxylate <=> 1-(5'-Phosphoribosyl)-5-amino-4-(N-succinocarboxamide)-imidazole. Reaction R04591. No gene is listed for this step.
Step 9: 1-(5'-Phosphoribosyl)-5-amino-4-(N-succinocarboxamide)-imidazole <=> 1-(5'-Phosphoribosyl)-5-amino-4-imidazolecarboxamide. 1-(5'-Phosphoribosyl)-5-amino-4-(N-succinocarboxamide)-imidazole <=> Fumarate + 1-(5'-Phosphoribosyl)-5-amino-4-imidazolecarboxamide (R04559, EC 4.3.2.2). Catalysed by adenylosuccinate lyase: BW733_04235.
Step 10: 1-(5'-Phosphoribosyl)-5-amino-4-imidazolecarboxamide <=> 1-(5'-Phosphoribosyl)-5-formamido-4-imidazolecarboxamide. 10-Formyltetrahydrofolate + 1-(5'-Phosphoribosyl)-5-amino-4-imidazolecarboxamide <=> Tetrahydrofolate + 1-(5'-Phosphoribosyl)-5-formamido-4-imidazolecarboxamide (R04560, EC 2.1.2.3). Catalysed by phosphoribosylaminoimidazolecarboxamide formyltransferase / IMP cyclohydrolase: BW733_13180.
Step 11: 1-(5'-Phosphoribosyl)-5-formamido-4-imidazolecarboxamide <=> IMP. IMP + H2O <=> 1-(5'-Phosphoribosyl)-5-formamido-4-imidazolecarboxamide (R01127, EC 3.5.4.10). Catalysed by phosphoribosylaminoimidazolecarboxamide formyltransferase / IMP cyclohydrolase: BW733_13180.

Heme biosynthesis, plants and bacteria, glutamate => heme (module M00121, partly present):
Step 1: L-Glutamate <=> L-Glutamyl-tRNA(Glu). tRNA(Glu) + L-Glutamate + ATP <=> L-Glutamyl-tRNA(Glu) + Diphosphate + AMP (R05578, EC 6.1.1.17). Catalysed by glutamyl-tRNA synthetase: BW733_03175, BW733_15015.
Step 2: L-Glutamyl-tRNA(Glu) <=> (S)-4-Amino-5-oxopentanoate. L-Glutamyl-tRNA(Glu) + NADPH + H+ <=> (S)-4-Amino-5-oxopentanoate + tRNA(Glu) + NADP+ (R04109, EC 1.2.1.70). Catalysed by glutamyl-tRNA reductase: BW733_01210.
Step 3: (S)-4-Amino-5-oxopentanoate <=> 5-Aminolevulinate. 5-Aminolevulinate <=> (S)-4-Amino-5-oxopentanoate (R02272, EC 5.4.3.8). Catalysed by glutamate-1-semialdehyde 2,1-aminomutase: BW733_01185.
Step 4: 5-Aminolevulinate <=> Porphobilinogen. 2 5-Aminolevulinate <=> Porphobilinogen + 2 H2O (R00036, EC 4.2.1.24). Catalysed by porphobilinogen synthase: BW733_01190.
Step 5: Porphobilinogen <=> Hydroxymethylbilane. 4 Porphobilinogen + H2O <=> Hydroxymethylbilane + 4 Ammonia (R00084, EC 2.5.1.61). Catalysed by hydroxymethylbilane synthase: BW733_01180, BW733_01195.
Step 6: Hydroxymethylbilane <=> Uroporphyrinogen III. Hydroxymethylbilane <=> Uroporphyrinogen III + H2O (R03165, EC 4.2.1.75). Catalysed by uroporphyrinogen III methyltransferase / synthase: BW733_04595.
Step 7: Uroporphyrinogen III <=> Coproporphyrinogen III. Uroporphyrinogen III <=> Coproporphyrinogen III + 4 CO2 (R03197, EC 4.1.1.37). Catalysed by uroporphyrinogen decarboxylase: BW733_01205.
Step 8: Coproporphyrinogen III <=> Protoporphyrinogen IX. Reaction R03220 or R06895. No gene is listed for this step.
Step 9: Protoporphyrinogen IX <=> Protoporphyrin. Protoporphyrinogen IX + 3 Oxygen <=> Protoporphyrin + 3 Hydrogen peroxide (R03222, EC 1.3.3.4). Catalysed by protoporphyrinogen/coproporphyrinogen III oxidase: BW733_01200. Alternatively: Protoporphyrinogen IX + 3 Quinone <=> Protoporphyrin + 3 Hydroquinone (R09489, EC 1.3.5.3). Catalysed by menaquinone-dependent protoporphyrinogen oxidase: BW733_07425.
Step 10: Protoporphyrin <=> Heme. Reaction R00310. No gene is listed for this step.

Cobalamin biosynthesis, cobyrinate a,c-diamide => cobalamin (module M00122, partly present):
Step 1: Cob(II)yrinate a,c diamide <=> Adenosyl cobyrinate a,c diamide. 2 ATP + 2 Cob(II)yrinate a,c diamide + [Reduced NADPH---hemoprotein reductase] <=> 2 Triphosphate + 2 Adenosyl cobyrinate a,c diamide + [Oxidized NADPH---hemoprotein reductase] (R12184, EC 2.5.1.17). Catalysed by cob(I)alamin adenosyltransferase: BW733_15890; cob(I)alamin adenosyltransferase: BW733_01305.
Step 2: Adenosyl cobyrinate a,c diamide <=> Adenosyl cobyrinate hexaamide. Adenosyl cobyrinate a,c diamide + 4 L-Glutamine + 4 ATP + 4 H2O <=> Adenosyl cobyrinate hexaamide + 4 L-Glutamate + 4 Orthophosphate + 4 ADP (R05225, EC 6.3.5.10). Catalysed by adenosylcobyric acid synthase: BW733_01360.
Step 3: Adenosyl cobyrinate hexaamide <=> Adenosyl cobinamide. ATP + Adenosyl cobyrinate hexaamide + (R)-1-Aminopropan-2-ol <=> ADP + Orthophosphate + Adenosyl cobinamide (R07302, EC 6.3.1.10). Catalysed by adenosylcobinamide-phosphate synthase: BW733_01365.
Step 4: Adenosyl cobinamide <=> Adenosyl cobinamide phosphate. Adenosyl cobinamide + ATP <=> Adenosyl cobinamide phosphate + ADP (R05221, EC 2.7.1.156). Catalysed by adenosylcobinamide kinase / adenosylcobinamide-phosphate guanylyltransferase: BW733_05400. Alternatively: Adenosyl cobinamide + GTP <=> Adenosyl cobinamide phosphate + GDP (R06558, EC 2.7.1.156). Catalysed by adenosylcobinamide kinase / adenosylcobinamide-phosphate guanylyltransferase: BW733_05400.
Alternative to steps 3-4: Adenosyl cobyrinate hexaamide <=> Adenosyl cobinamide phosphate. Adenosyl cobyrinate hexaamide + D-1-Aminopropan-2-ol O-phosphate + ATP <=> Adenosyl cobinamide phosphate + ADP + Orthophosphate (R06529, EC 6.3.1.10). Catalysed by adenosylcobinamide-phosphate synthase: BW733_01365.
Step 5: Adenosyl cobinamide phosphate <=> Adenosine-GDP-cobinamide. Adenosyl cobinamide phosphate + GTP <=> Adenosine-GDP-cobinamide + Diphosphate (R05222, EC 2.7.7.62). Catalysed by adenosylcobinamide kinase / adenosylcobinamide-phosphate guanylyltransferase: BW733_05400.
